One subsystem of 1423822.8 (Tjmoutinho/Lactobacillus), a genome-scale metabolic model of Loigolactobacillus coryniformis subsp. torquens DSM 20004 = KCTC 3535: 3 reactions and 5 genes.
The model file names no subsystems; reactions are grouped by the subsystem or pathway that their identifiers have in BiGG, VMH, KEGG or MetaCyc, so a group may be only a fragment of its pathway.

reaction | equation | compartment | EC | gene rule | PMID
S-Adenosyl-L-methionine:tyramine N-methyltransferase | S-Adenosyl-L-methionine + Tyramine <-> S-Adenosyl-homocysteine + H+ + N-Methyltyramine | cytosol | 2.1.1.27 | 1423822_._8_._peg_._863 | -
4-Hydroxyphenylpyruvate:oxygen oxidoreductase (decarboxylating) | O2 + 2 p-hydroxyphenylpyruvate <-> 2 CO2 + 2 4-Hydroxyphenylacetate | cytosol | 1.2.3.13 | 1423822_._8_._peg_._2382 or 1423822_._8_._peg_._2620 or 1423822_._8_._peg_._2711 | -
3,4-Dihydroxyphenylethyleneglycol:NAD+ oxidoreductase | NAD + 3,4-Dihydroxyphenylethyleneglycol <-> NADH + H+ + 3,4-Dihydroxymandelaldehyde | cytosol | 1.1.1.1 | 1423822_._8_._peg_._2063 | -

Subsystem: Tyrosine metabolism